Microbial metabolism in diverse environments - Paenibacillus baekrokdamisoli (part 2 of 2)
KEGG pathway pbk01120
Organism: Paenibacillus baekrokdamisoli (Prokaryotes > Bacteria > Bacilli > Paenibacillus)
Projected from a reference pathway through KEGG orthologs, so not all of it need apply to this organism.

Further reactions:
- L-Glutamyl-tRNA(Glu) <=> (S)-4-Amino-5-oxopentanoate. L-Glutamyl-tRNA(Glu) + NADPH + H+ <=> (S)-4-Amino-5-oxopentanoate + tRNA(Glu) + NADP+ (R04109, EC 1.2.1.70). Catalysed by glutamyl-tRNA reductase: hemA (Back11_05420).
- (S)-4-Amino-5-oxopentanoate <=> 5-Aminolevulinate. 5-Aminolevulinate <=> (S)-4-Amino-5-oxopentanoate (R02272, EC 5.4.3.8). Catalysed by glutamate-1-semialdehyde 2,1-aminomutase: hemL2 (Back11_05490), hemL1 (Back11_40220), Back11_48680.
- 5-Aminolevulinate <=> Porphobilinogen. 2 5-Aminolevulinate <=> Porphobilinogen + 2 H2O (R00036, EC 4.2.1.24). Catalysed by porphobilinogen synthase: Back11_05480.
- Porphobilinogen <=> Hydroxymethylbilane. 4 Porphobilinogen + H2O <=> Hydroxymethylbilane + 4 Ammonia (R00084, EC 2.5.1.61). Catalysed by hydroxymethylbilane synthase: hemC (Back11_05450).
- Hydroxymethylbilane <=> Uroporphyrinogen III. Hydroxymethylbilane <=> Uroporphyrinogen III + H2O (R03165, EC 4.2.1.75). Catalysed by uroporphyrinogen-III synthase: yjjA_1 (Back11_31360), yjjA_2 (Back11_51370); uroporphyrinogen III methyltransferase / synthase: Back11_05460.
- Uroporphyrinogen III <=> Precorrin 2. 2 S-Adenosyl-L-methionine + Uroporphyrinogen III <=> 2 S-Adenosyl-L-homocysteine + Precorrin 2 (R03194, EC 2.1.1.107). Catalysed by uroporphyrinogen III methyltransferase / synthase: Back11_05460.
- 3-Phospho-D-glycerate <=> 3-Phosphonooxypyruvate. 3-Phospho-D-glycerate + NAD+ <=> 3-Phosphonooxypyruvate + NADH + H+ (R01513, EC 1.1.1.95). Catalysed by D-3-phosphoglycerate dehydrogenase / 2-oxoglutarate reductase: serA (Back11_23790).
- Glycerone phosphate <=> Methylglyoxal. Glycerone phosphate <=> Methylglyoxal + Orthophosphate (R01016, EC 4.2.3.3). Catalysed by methylglyoxal synthase: mgsA_1 (Back11_23060), mgsA_2 (Back11_34260).
- D-Ribose 5-phosphate <=> 5-Phospho-alpha-D-ribose 1-diphosphate. ATP + D-Ribose 5-phosphate <=> AMP + 5-Phospho-alpha-D-ribose 1-diphosphate (R01049, EC 2.7.6.1). Catalysed by ribose-phosphate pyrophosphokinase: prs_1 (Back11_19030), prs_2 (Back11_44840).
- L-Serine <=> O-Acetyl-L-serine. L-Serine + Acetyl-CoA <=> O-Acetyl-L-serine + CoA (R00586, EC 2.3.1.30). Catalysed by serine O-acetyltransferase: Back11_53200.
- Hydrogen sulfide + O-Acetyl-L-serine <=> Acetate + L-Cysteine. O-Acetyl-L-serine + Hydrogen sulfide <=> L-Cysteine + Acetate (R00897, EC 2.5.1.47). Catalysed by cysteine synthase: cysK_1 (Back11_46640), Back11_60100, cysK_2 (Back11_62700).
- L-Serine <=> 5,10-Methylenetetrahydromethanopterin. L-Serine + 5,6,7,8-Tetrahydromethanopterin <=> 5,10-Methylenetetrahydromethanopterin + Glycine + H2O (R09099, EC 2.1.2.1). Catalysed by glycine hydroxymethyltransferase: glyA.
- 2-Phospho-D-glycerate <=> 3-Phospho-D-glycerate (R01518, EC 5.4.2.11, 5.4.2.12). Catalysed by 2,3-bisphosphoglycerate-dependent phosphoglycerate mutase: gpmA (Back11_13420), pgm_1 (Back11_17830), pgm_2 (Back11_18070), Back11_57230, Back11_57350; 2,3-bisphosphoglycerate-independent phosphoglycerate mutase: gpmI (Back11_44680); 2,3-bisphosphoglycerate-dependent phosphoglycerate mutase: Back11_23190.
- alpha-D-Glucose 6-phosphate <=> beta-D-Fructose 6-phosphate (R02740, EC 5.3.1.9). Catalysed by glucose-6-phosphate isomerase: pgi.
- 4-Hydroxybenzoate <=> Phenol. 4-Hydroxybenzoate <=> Phenol + CO2 (R01238, EC 4.1.1.61). Catalysed by flavin prenyltransferase: ubiX (Back11_23390).
- 2,3-Dihydroxytoluene <=> 2-Hydroxy-6-keto-2,4-heptadienoate. 2,3-Dihydroxytoluene + Oxygen <=> 2-Hydroxy-6-keto-2,4-heptadienoate (R04089, EC 1.13.11.2). Catalysed by catechol 2,3-dioxygenase: catE.
- D-Gluconic acid <=> 6-Phospho-D-gluconate. ATP + D-Gluconic acid <=> ADP + 6-Phospho-D-gluconate (R01737, EC 2.7.1.12). Catalysed by gluconokinase: Back11_09410.
- D-Gluconic acid <=> 2-Keto-D-gluconic acid. D-Gluconic acid + FAD <=> 2-Keto-D-gluconic acid + FADH2 (R01741, EC 1.1.99.3). Catalysed by gluconate 2-dehydrogenase alpha chain: Back11_20690; gluconate 2-dehydrogenase gamma chain: Back11_20680.
- 2-Dehydro-3-deoxy-D-gluconate <=> (4S)-4,6-Dihydroxy-2,5-dioxohexanoate. 2-Dehydro-3-deoxy-D-gluconate + NAD+ <=> (4S)-4,6-Dihydroxy-2,5-dioxohexanoate + NADH + H+ (R01542, EC 1.1.1.127). Catalysed by 2-dehydro-3-deoxy-D-gluconate 5-dehydrogenase: Back11_02350.
- L-Aspartate 4-semialdehyde <=> (2S,4S)-4-Hydroxy-2,3,4,5-tetrahydrodipicolinate. L-Aspartate 4-semialdehyde + Pyruvate <=> (2S,4S)-4-Hydroxy-2,3,4,5-tetrahydrodipicolinate + H2O (R10147, EC 4.3.3.7). Catalysed by 4-hydroxy-tetrahydrodipicolinate synthase: dapA_1 (Back11_21590), dapA_3 (Back11_64040).
- L-2,4-Diaminobutanoate <=> 1,3-Diaminopropane. L-2,4-Diaminobutanoate <=> 1,3-Diaminopropane + CO2 (R07650, EC 4.1.1.86). Catalysed by L-2,4-diaminobutyrate decarboxylase: Back11_19780.
- (2S,3S)-2-Acetamido-3-hydroxy-4-aminobutyrate <=> 4-Amino-L-allothreonine. (2S,3S)-2-Acetamido-3-hydroxy-4-aminobutyrate + H2O <=> 4-Amino-L-allothreonine + Acetate (R13639, EC 3.5.1.125). Catalysed by N2-acetyl-L-2,4-diaminobutanoate deacetylase: Back11_62870.
- 3-Hydroxypimeloyl-CoA <=> 3-Oxopimeloyl-CoA. 3-Hydroxypimeloyl-CoA + NAD+ <=> 3-Oxopimeloyl-CoA + NADH + H+ (R05305, EC 1.1.1.35). Catalysed by 3-hydroxyacyl-CoA dehydrogenase: fadN.
- 3-Oxopimeloyl-CoA <=> Glutaryl-CoA. 3-Oxopimeloyl-CoA + CoA <=> Glutaryl-CoA + Acetyl-CoA (R05586, EC 2.3.1.16). Catalysed by acetyl-CoA acyltransferase: fadA.
- Ammonia <=> L-Glutamine. ATP + L-Glutamate + Ammonia <=> ADP + Orthophosphate + L-Glutamine (R00253, EC 6.3.1.2). Catalysed by glutamine synthetase: glnA_1 (Back11_11320), glnA_2 (Back11_29400).
- Acrylic acid <=> Acrylamide. Acrylic acid + Ammonia <=> Acrylamide + H2O (R05551, EC 3.5.1.4). Catalysed by amidase: gatA_1 (Back11_18670), Back11_43370.
- 3'-Phosphoadenylyl sulfate <=> Adenylyl sulfate. 3'-Phosphoadenylyl sulfate + H2O <=> Adenylyl sulfate + Orthophosphate (R00508, EC 3.1.3.7). Catalysed by bifunctional oligoribonuclease and PAP phosphatase NrnA: Back11_21720.
- O-Succinyl-L-homoserine + Hydrogen sulfide <=> L-Homocysteine + Succinate (R01288, EC 2.5.1.48). Catalysed by cystathionine gamma-synthase: Back11_01110, Back11_29610.
- Thiosulfate <=> Sulfite. Thiosulfate + Cyanide ion <=> Sulfite + Thiocyanate (R01931, EC 2.8.1.1). Catalysed by thiosulfate/3-mercaptopyruvate sulfurtransferase: Back11_46190, Back11_46310.
- D-Glucose 1-phosphate <=> UDP-glucose. UTP + D-Glucose 1-phosphate <=> Diphosphate + UDP-glucose (R00289, EC 2.7.7.9). Catalysed by UTP--glucose-1-phosphate uridylyltransferase: gtaB_1 (Back11_09170), yngB (Back11_20870), Back11_31710, Back11_31730, gtaB_2 (Back11_40550), gtaB_3 (Back11_43300).
- UDP-glucose <=> UDP-glucuronate. UDP-glucose + H2O + 2 NAD+ <=> UDP-glucuronate + 2 NADH + 2 H+ (R00286, EC 1.1.1.22). Catalysed by UDPglucose 6-dehydrogenase: tuaD_1 (Back11_09180), Back11_24350, tuaD_2 (Back11_31670), Back11_31850, Back11_43200.
- Ethanol <=> Acetaldehyde. Ethanol + NADP+ <=> Acetaldehyde + NADPH + H+ (R00746, EC 1.1.1.2). Catalysed by alcohol dehydrogenase (NADP+): adhA (Back11_41310).
- Ethanol <=> Acetaldehyde. Ethanol + NAD+ <=> Acetaldehyde + NADH + H+ (R00754, EC 1.1.1.1). Catalysed by acetaldehyde dehydrogenase / alcohol dehydrogenase: Back11_61890.
- D-Fructose 1-phosphate <=> Glycerone phosphate. D-Fructose 1-phosphate <=> Glycerone phosphate + D-Glyceraldehyde (R02568, EC 4.1.2.13). Catalysed by fructose-bisphosphate aldolase, class I: fda; fructose-bisphosphate aldolase, class II: Back11_45090.
- alpha-D-Glucose <=> beta-D-Glucose (R01602, EC 5.1.3.3). Catalysed by aldose 1-epimerase: Back11_02820, galM_1 (Back11_04870), galM_2 (Back11_38940).
- D-Glucono-1,5-lactone <=> D-Gluconic acid. D-Glucono-1,5-lactone + H2O <=> D-Gluconic acid (R01519, EC 3.1.1.17). Catalysed by gluconolactonase: Back11_55800.
- beta-D-Glucose <=> beta-D-Glucose 6-phosphate. ATP + beta-D-Glucose <=> ADP + beta-D-Glucose 6-phosphate (R01600, EC 2.7.1.2). Catalysed by glucokinase: Back11_01910, Back11_34680, glcK (Back11_44810).
- alpha-D-Glucose <=> alpha-D-Glucose 6-phosphate. ATP + alpha-D-Glucose <=> ADP + alpha-D-Glucose 6-phosphate (R01786, EC 2.7.1.2). Catalysed by glucokinase: Back11_01910, Back11_34680, glcK.
- D-Glucose 1-phosphate <=> alpha-D-Glucose 6-phosphate (R00959, EC 5.4.2.2). Catalysed by phosphoglucomutase: manB (Back11_52290).
- Butanal <=> Butanoyl-CoA. Butanal + CoA + NAD+ <=> Butanoyl-CoA + NADH + H+ (R01172, EC 1.2.1.10). Catalysed by acetaldehyde dehydrogenase (acetylating): Back11_59760; acetaldehyde dehydrogenase / alcohol dehydrogenase: Back11_61890.
- Butanoyl-CoA <=> Crotonoyl-CoA. Butanoyl-CoA + NAD+ <=> Crotonoyl-CoA + NADH + H+ (R01171, EC 1.3.1.44). Catalysed by enoyl-[acyl-carrier protein] reductase / trans-2-enoyl-CoA reductase (NAD+): fabV (Back11_45430).
- Butanoyl-CoA <=> Crotonoyl-CoA. Butanoyl-CoA + FAD <=> FADH2 + Crotonoyl-CoA (R01175, EC 1.3.8.1). Catalysed by butyryl-CoA dehydrogenase: Back11_35810.
- myo-Inositol <=> 2,4,6/3,5-Pentahydroxycyclohexanone. myo-Inositol + NAD+ <=> 2,4,6/3,5-Pentahydroxycyclohexanone + NADH + H+ (R01183, EC 1.1.1.18). Catalysed by myo-inositol 2-dehydrogenase / D-chiro-inositol 1-dehydrogenase: Back11_33850, Back11_42370, Back11_48560, Back11_51100.
- 2,4,6/3,5-Pentahydroxycyclohexanone <=> 3D-3,5/4-Trihydroxycyclohexane-1,2-dione. 2,4,6/3,5-Pentahydroxycyclohexanone <=> 3D-3,5/4-Trihydroxycyclohexane-1,2-dione + H2O (R02782, EC 4.2.1.44). Catalysed by inosose dehydratase: Back11_33300, iolE (Back11_51070).
- 3D-3,5/4-Trihydroxycyclohexane-1,2-dione <=> 5-Deoxy-D-glucuronate. 3D-3,5/4-Trihydroxycyclohexane-1,2-dione + H2O <=> 5-Deoxy-D-glucuronate (R08603, EC 3.7.1.22). Catalysed by 3D-(3,5/4)-trihydroxycyclohexane-1,2-dione acylhydrolase (decyclizing): Back11_51060, iolD (Back11_57770).
- 5-Deoxy-D-glucuronate <=> 2-Deoxy-5-keto-D-gluconic acid (R08503, EC 5.3.1.30). Catalysed by 5-deoxy-glucuronate isomerase: iolB (Back11_51110), Back11_57780.
- 2-Deoxy-5-keto-D-gluconic acid <=> 2-Deoxy-5-keto-D-gluconic acid 6-phosphate. 2-Deoxy-5-keto-D-gluconic acid + ATP <=> 2-Deoxy-5-keto-D-gluconic acid 6-phosphate + ADP (R05661, EC 2.7.1.92). Catalysed by 5-dehydro-2-deoxygluconokinase: iolC_1 (Back11_51080), iolC_2 (Back11_57790).
- L-Homoserine <=> O-Phospho-L-homoserine. ATP + L-Homoserine <=> ADP + O-Phospho-L-homoserine (R01771, EC 2.7.1.39). Catalysed by homoserine kinase: thrB (Back11_06150); homoserine kinase type II: Back11_12800, Back11_24280.
- O-Phospho-L-homoserine <=> L-Threonine. O-Phospho-L-homoserine + H2O <=> L-Threonine + Orthophosphate (R01466, EC 4.2.3.1). Catalysed by threonine synthase: thrC (Back11_10500).
- L-Homoserine <=> L-Aspartate 4-semialdehyde. L-Homoserine + NAD+ <=> L-Aspartate 4-semialdehyde + NADH + H+ (R01773, EC 1.1.1.3). Catalysed by homoserine dehydrogenase: thrA (Back11_01120), hom (Back11_06130).
- L-Homoserine <=> L-Aspartate 4-semialdehyde. L-Homoserine + NADP+ <=> L-Aspartate 4-semialdehyde + NADPH + H+ (R01775, EC 1.1.1.3). Catalysed by homoserine dehydrogenase: thrA, hom.
- L-Homoserine <=> O-Succinyl-L-homoserine. Succinyl-CoA + L-Homoserine <=> CoA + O-Succinyl-L-homoserine (R01777, EC 2.3.1.46). Catalysed by homoserine O-acetyltransferase/O-succinyltransferase: Back11_13570; homoserine O-succinyltransferase/O-acetyltransferase: Back11_29620.
- L-Rhamnose <=> L-Rhamnulose (R02437, EC 5.3.1.14). Catalysed by L-rhamnose isomerase: rhaA (Back11_02640); L-rhamnose isomerase / sugar isomerase: Back11_34790.
- L-Rhamnulose <=> L-Rhamnulose 1-phosphate. ATP + L-Rhamnulose <=> ADP + L-Rhamnulose 1-phosphate (R03014, EC 2.7.1.5). Catalysed by rhamnulokinase: Back11_02650, Back11_04310, Back11_43990.
- (S)-Lactate <=> Pyruvate. (S)-Lactate + NAD+ <=> Pyruvate + NADH + H+ (R00703, EC 1.1.1.27). Catalysed by L-lactate dehydrogenase: ldh1 (Back11_54730).
- L-Rhamnofuranose <=> L-Rhamnono-1,4-lactone. L-Rhamnofuranose + NAD+ <=> L-Rhamnono-1,4-lactone + NADH + H+ (R03942, EC 1.1.1.173). Catalysed by L-rhamnose 1-dehydrogenase: fabG_2 (Back11_16610).
- L-Rhamnonate <=> 2-Dehydro-3-deoxy-L-rhamnonate. L-Rhamnonate <=> 2-Dehydro-3-deoxy-L-rhamnonate + H2O (R03774, EC 4.2.1.90). Catalysed by L-rhamnonate dehydratase: Back11_16600, Back11_19630.
- (4R,7R)-4-Isopropenyl-7-methyl-2-oxo-oxepanone <=> (3R)-6-Hydroxy-3-isopropenyl-heptanoate. (4R,7R)-4-Isopropenyl-7-methyl-2-oxo-oxepanone + H2O <=> (3R)-6-Hydroxy-3-isopropenyl-heptanoate (R06390, EC 3.1.1.83). Catalysed by epsilon-lactone hydrolase: Back11_40790.
- epsilon-Caprolactone <=> 6-Hydroxyhexanoic acid. epsilon-Caprolactone + H2O <=> 6-Hydroxyhexanoic acid (R03751, EC 3.1.1.17, 3.1.1.83). Catalysed by gluconolactonase: Back11_55800; epsilon-lactone hydrolase: Back11_40790.
- 4-Hydroxyphenylacetate <=> 3,4-Dihydroxyphenylacetate. 4-Hydroxyphenylacetate + Oxygen + NADH + H+ <=> 3,4-Dihydroxyphenylacetate + NAD+ + H2O (R02698, EC 1.14.14.9). Catalysed by 4-hydroxyphenylacetate 3-monooxygenase: yoaI (Back11_14430).
- N-Succinyl-LL-2,6-diaminoheptanedioate <=> LL-2,6-Diaminoheptanedioate. N-Succinyl-LL-2,6-diaminoheptanedioate + H2O <=> Succinate + LL-2,6-Diaminoheptanedioate (R02734, EC 3.5.1.18). Catalysed by succinyl-diaminopimelate desuccinylase: Back11_51680.
- LL-2,6-Diaminoheptanedioate <=> meso-2,6-Diaminoheptanedioate (R02735, EC 5.1.1.7). Catalysed by diaminopimelate epimerase: Back11_09820.
- meso-2,6-Diaminoheptanedioate <=> L-Lysine. meso-2,6-Diaminoheptanedioate <=> L-Lysine + CO2 (R00451, EC 4.1.1.20). Catalysed by diaminopimelate decarboxylase: lysA (Back11_23990).
- L-Fucose <=> L-Fuculose (R03163, EC 5.3.1.25, 5.3.1.3). Catalysed by L-fucose/D-arabinose isomerase: fucI_1 (Back11_04290), fucI_2 (Back11_44000).
- L-Fuculose 1-phosphate <=> (S)-Lactaldehyde + Glycerone phosphate. L-Fuculose 1-phosphate <=> Glycerone phosphate + (S)-Lactaldehyde (R02262, EC 4.1.2.17). Catalysed by L-fuculose-phosphate aldolase: Back11_04300, Back11_49520, fucA (Back11_61920).
- D-Fructose <=> D-Fructose 1-phosphate. Protein N(pi)-phospho-L-histidine + D-Fructose <=> Protein histidine + D-Fructose 1-phosphate (R03232, EC 2.7.1.202). Catalysed by fructose PTS system EIIA component: Back11_55060; fructose PTS system EIIBC or EIIC component: Back11_55070.
- 2-Carboxy-2,5-dihydro-5-oxofuran-2-acetate <=> 2-Oxo-2,3-dihydrofuran-5-acetate. 2-Carboxy-2,5-dihydro-5-oxofuran-2-acetate <=> 2-Oxo-2,3-dihydrofuran-5-acetate + CO2 (R03470, EC 4.1.1.44). Catalysed by 4-carboxymuconolactone decarboxylase: pcaC_1 (Back11_05850), Back11_15660, pcaC_2 (Back11_49560).
- D-Allose 6-phosphate <=> D-Allulose 6-phosphate (R09030, EC 5.3.1.6). Catalysed by ribose 5-phosphate isomerase B: ywlF, rpiB.
- 7-Methyl-3-oxo-6-octenoyl-CoA <=> 5-Methylhex-4-enoyl-CoA + Acetyl-CoA. 7-Methyl-3-oxo-6-octenoyl-CoA + CoA <=> 5-Methylhex-4-enoyl-CoA + Acetyl-CoA (R08091, EC 2.3.1.16). Catalysed by acetyl-CoA acyltransferase: fadA.
- 5-Methyl-3-oxo-4-hexenoyl-CoA <=> 3-Methylcrotonyl-CoA. 5-Methyl-3-oxo-4-hexenoyl-CoA + CoA <=> 3-Methylcrotonyl-CoA + Acetyl-CoA (R08095, EC 2.3.1.16). Catalysed by acetyl-CoA acyltransferase: fadA.
- 2-Aminoethylphosphonate <=> Phosphonoacetaldehyde. 2-Aminoethylphosphonate + Pyruvate <=> Phosphonoacetaldehyde + L-Alanine (R04152, EC 2.6.1.37). Catalysed by 2-aminoethylphosphonate-pyruvate transaminase: phnW (Back11_28790).
- O-Phospho-L-serine <=> 3-Phosphonooxypyruvate. O-Phospho-L-serine + 2-Oxoglutarate <=> 3-Phosphonooxypyruvate + L-Glutamate (R04173, EC 2.6.1.52). Catalysed by phosphoserine aminotransferase: serC_1 (Back11_29390), serC_2 (Back11_58300).
- 2,3,4,5-Tetrahydrodipicolinate <=> (2S,4S)-4-Hydroxy-2,3,4,5-tetrahydrodipicolinate. 2,3,4,5-Tetrahydrodipicolinate + NAD+ + H2O <=> (2S,4S)-4-Hydroxy-2,3,4,5-tetrahydrodipicolinate + NADH + H+ (R04198, EC 1.17.1.8). Catalysed by 4-hydroxy-tetrahydrodipicolinate reductase: dapB (Back11_23070).
- 2,3,4,5-Tetrahydrodipicolinate <=> (2S,4S)-4-Hydroxy-2,3,4,5-tetrahydrodipicolinate. 2,3,4,5-Tetrahydrodipicolinate + NADP+ + H2O <=> (2S,4S)-4-Hydroxy-2,3,4,5-tetrahydrodipicolinate + NADPH + H+ (R04199, EC 1.17.1.8). Catalysed by 4-hydroxy-tetrahydrodipicolinate reductase: dapB.
- Protoanemonin <=> cis-Acetylacrylate. Protoanemonin + H2O <=> cis-Acetylacrylate (R05510, EC 3.1.1.45). Catalysed by carboxymethylenebutenolidase: Back11_25050.
- N-Succinyl-LL-2,6-diaminoheptanedioate <=> N-Succinyl-2-L-amino-6-oxoheptanedioate. N-Succinyl-LL-2,6-diaminoheptanedioate + 2-Oxoglutarate <=> N-Succinyl-2-L-amino-6-oxoheptanedioate + L-Glutamate (R04475, EC 2.6.1.17). Catalysed by acetylornithine/N-succinyldiaminopimelate aminotransferase: argD_1 (Back11_05610), argD_2 (Back11_52780).
- cis-4-Carboxymethylenebut-2-en-4-olide <=> 2-Maleylacetate. cis-4-Carboxymethylenebut-2-en-4-olide + H2O <=> 2-Maleylacetate (R03893, EC 3.1.1.45). Catalysed by carboxymethylenebutenolidase: Back11_25050.
- 3-Sulfocatechol <=> 2-Hydroxymuconate. 3-Sulfocatechol + Oxygen + H2O <=> 2-Hydroxymuconate + Sulfite (R07795, EC 1.13.11.2). Catalysed by catechol 2,3-dioxygenase: catE.
- Chloroacetic acid <=> Glycolate. Chloroacetic acid + H2O <=> Glycolate + Hydrochloric acid (R05287, EC 3.8.1.2). Catalysed by 2-haloacid dehalogenase: Back11_56610.
- trans-3-Chloro-2-propene-1-ol <=> trans-3-Chloroallyl aldehyde. trans-3-Chloro-2-propene-1-ol + NAD+ <=> trans-3-Chloroallyl aldehyde + NADH + H+ (R05233, EC 1.1.1.1). Catalysed by acetaldehyde dehydrogenase / alcohol dehydrogenase: Back11_61890.
- cis-3-Chloro-2-propene-1-ol <=> cis-3-Chloroallyl aldehyde. cis-3-Chloro-2-propene-1-ol + NAD+ <=> cis-3-Chloroallyl aldehyde + NADH + H+ (R05234, EC 1.1.1.1). Catalysed by acetaldehyde dehydrogenase / alcohol dehydrogenase: Back11_61890.
- 3-Vinylcatechol <=> 2-Hydroxy-6-oxoocta-2,4,7-trienoate. 3-Vinylcatechol + Oxygen <=> 2-Hydroxy-6-oxoocta-2,4,7-trienoate (R05404, EC 1.13.11.2). Catalysed by catechol 2,3-dioxygenase: catE.
- Benzoylacetyl-CoA <=> Benzoyl-CoA. Benzoylacetyl-CoA + CoA <=> Benzoyl-CoA + Acetyl-CoA (R05506, EC 2.3.1.16). Catalysed by acetyl-CoA acyltransferase: fadA.
- 4-Chlorocatechol <=> 5-Chloro-2-hydroxymuconic semialdehyde. 4-Chlorocatechol + Oxygen <=> 5-Chloro-2-hydroxymuconic semialdehyde (R05406, EC 1.13.11.2). Catalysed by catechol 2,3-dioxygenase: catE.
- cis-2-Chloro-4-carboxymethylenebut-2-en-1,4-olide <=> 2-Chloromaleylacetate. cis-2-Chloro-4-carboxymethylenebut-2-en-1,4-olide + H2O <=> 2-Chloromaleylacetate (R05511, EC 3.1.1.45). Catalysed by carboxymethylenebutenolidase: Back11_25050.
- trans-4-Carboxymethylenebut-2-en-4-olide <=> 2-Maleylacetate. trans-4-Carboxymethylenebut-2-en-4-olide + H2O <=> 2-Maleylacetate (R06838, EC 3.1.1.45). Catalysed by carboxymethylenebutenolidase: Back11_25050.
- D-Mannonate <=> 2-Dehydro-3-deoxy-D-gluconate. D-Mannonate <=> 2-Dehydro-3-deoxy-D-gluconate + H2O (R05606, EC 4.2.1.8). Catalysed by mannonate dehydratase: uxuA_1 (Back11_34920), uxuA_2 (Back11_35000), uxuA_3 (Back11_48670), uxuA_4 (Back11_60030).
- (4S,7R)-4-Isopropenyl-7-methyl-2-oxo-oxepanone <=> (3S)-6-Hydroxy-3-isopropenyl-heptanoate. (4S,7R)-4-Isopropenyl-7-methyl-2-oxo-oxepanone + H2O <=> (3S)-6-Hydroxy-3-isopropenyl-heptanoate (R06392, EC 3.1.1.83). Catalysed by epsilon-lactone hydrolase: Back11_40790.
- 2,5-Dichloro-carboxymethylenebut-2-en-4-olide <=> 2,5-Dichloro-4-oxohex-2-enedioate. 2,5-Dichloro-carboxymethylenebut-2-en-4-olide + H2O <=> 2,5-Dichloro-4-oxohex-2-enedioate (R06835, EC 3.1.1.45). Catalysed by carboxymethylenebutenolidase: Back11_25050.
- 4-Hydroxyphenacyl alcohol <=> 4-Hydroxybenzoate. 4-Hydroxyphenacyl alcohol + Oxygen <=> 4-Hydroxybenzoate + Formate (R01305, EC 1.13.11.41). Catalysed by 2,4'-dihydroxyacetophenone dioxygenase: Back11_13820.
- 1-Hydroxymethylnaphthalene <=> 1-Naphthaldehyde. 1-Hydroxymethylnaphthalene + NAD+ <=> 1-Naphthaldehyde + NADH + H+ (R06917, EC 1.1.1.1). Catalysed by acetaldehyde dehydrogenase / alcohol dehydrogenase: Back11_61890.
- (2-Naphthyl)methanol <=> 2-Naphthaldehyde. (2-Naphthyl)methanol + NAD+ <=> 2-Naphthaldehyde + NADH + H+ (R06927, EC 1.1.1.1). Catalysed by acetaldehyde dehydrogenase / alcohol dehydrogenase: Back11_61890.
- 2-Phenylacetamide <=> Phenylacetic acid. 2-Phenylacetamide + H2O <=> Phenylacetic acid + Ammonia (R02540, EC 3.5.1.4). Catalysed by amidase: gatA_1, Back11_43370.
- Phenylacetonitrile <=> Phenylacetic acid. Phenylacetonitrile + 2 H2O <=> Phenylacetic acid + Ammonia (R07855, EC 3.5.5.1). Catalysed by nitrilase: Back11_31350.
- Benzonitrile <=> Benzoate. Benzonitrile + 2 H2O <=> Benzoate + Ammonia (R05591, EC 3.5.5.1). Catalysed by nitrilase: Back11_31350.
- Benzamide <=> Benzoate. Benzamide + H2O <=> Benzoate + Ammonia (R05590, EC 3.5.1.4). Catalysed by amidase: gatA_1, Back11_43370.
- 2,4-Diamino-6-nitrotoluene <=> 2,4-Diamino-6-hydroxylaminotoluene (R08034, EC 1.2.7.1). Catalysed by pyruvate ferredoxin oxidoreductase alpha subunit: Back11_12830; pyruvate ferredoxin oxidoreductase gamma subunit: Back11_12820; anaerobic carbon-monoxide dehydrogenase iron sulfur subunit: Back11_41070.
- 5-Fluoromuconolactone <=> 2-Maleylacetate. 5-Fluoromuconolactone + H2O <=> 2-Maleylacetate + Hydrofluoric acid (R08120, EC 3.1.1.45). Catalysed by carboxymethylenebutenolidase: Back11_25050.
- 4-Fluoromuconolactone <=> 2-Maleylacetate. 4-Fluoromuconolactone + H2O <=> 2-Maleylacetate + Hydrofluoric acid (R08121, EC 3.1.1.45). Catalysed by carboxymethylenebutenolidase: Back11_25050.
- L-Fucono-1,5-lactone <=> L-Fuconate. L-Fucono-1,5-lactone + H2O <=> L-Fuconate (R10689, EC 3.1.1.120). Catalysed by L-fucono-1,5-lactonase: Back11_05590, Back11_08400, Back11_27700.
- 2,3,5-Trichlorodienelactone <=> 2,3,5-Trichloromaleylacetate. 2,3,5-Trichlorodienelactone + H2O <=> 2,3,5-Trichloromaleylacetate (R09136, EC 3.1.1.45). Catalysed by carboxymethylenebutenolidase: Back11_25050.
- 3-Chloro-2-methyldienelactone <=> 3-Chloro-2-methylmaleylacetate. 3-Chloro-2-methyldienelactone + H2O <=> 3-Chloro-2-methylmaleylacetate (R09220, EC 3.1.1.45). Catalysed by carboxymethylenebutenolidase: Back11_25050.
- 2-Chloro-5-methyl-cis-dienelactone <=> 2-Chloro-5-methylmaleylacetate. 2-Chloro-5-methyl-cis-dienelactone + H2O <=> 2-Chloro-5-methylmaleylacetate (R09222, EC 3.1.1.45). Catalysed by carboxymethylenebutenolidase: Back11_25050.
- 1D-chiro-Inositol <=> 1-Keto-D-chiro-inositol. 1D-chiro-Inositol + NAD+ <=> 1-Keto-D-chiro-inositol + NADH + H+ (R09951, EC 1.1.1.369). Catalysed by myo-inositol 2-dehydrogenase / D-chiro-inositol 1-dehydrogenase: Back11_33850, Back11_42370, Back11_48560, Back11_51100.
- 1-Keto-D-chiro-inositol <=> 2,4,6/3,5-Pentahydroxycyclohexanone (R09952, EC 5.3.99.11). Catalysed by 2-keto-myo-inositol isomerase: lolI (Back11_16420).
- scyllo-Inositol <=> 2,4,6/3,5-Pentahydroxycyclohexanone. scyllo-Inositol + NADP+ <=> 2,4,6/3,5-Pentahydroxycyclohexanone + NADPH + H+ (R09954, EC 1.1.1.-). Catalysed by scyllo-inositol 2-dehydrogenase (NADP+): yulF (Back11_16510).
- Methanesulfonic acid <=> Sulfite. Methanesulfonic acid + Reduced FMN + Oxygen <=> FMN + Sulfite + H2O + Formaldehyde (R10206, EC 1.14.14.34, 1.14.14.5). Catalysed by FMN reductase: Back11_28010.
- L-Rhamnose <=> L-Rhamnono-1,4-lactone. L-Rhamnose + NADP+ <=> L-Rhamnono-1,4-lactone + NADPH + H+ (R10788, EC 1.1.1.377, 1.1.1.378). Catalysed by L-rhamnose 1-dehydrogenase: fabG_2.
- L-Rhamnose <=> L-Rhamnono-1,4-lactone. L-Rhamnose + NAD+ <=> L-Rhamnono-1,4-lactone + NADH + H+ (R10995, EC 1.1.1.378). Catalysed by L-rhamnose 1-dehydrogenase: fabG_2.
- 3,24-Dioxocholest-4-en-26-oyl-CoA <=> 3-Oxochol-4-en-24-oyl-CoA. 3,24-Dioxocholest-4-en-26-oyl-CoA + CoA <=> 3-Oxochol-4-en-24-oyl-CoA + Propanoyl-CoA (R13467, EC 2.3.1.16). Catalysed by acetyl-CoA acyltransferase: fadA.
- 3,22-Dioxochol-4-en-24-oyl-CoA <=> 3-Oxopregnene-20-carboxyl-CoA. 3,22-Dioxochol-4-en-24-oyl-CoA + CoA <=> 3-Oxopregnene-20-carboxyl-CoA + Acetyl-CoA (R13471, EC 2.3.1.16). Catalysed by acetyl-CoA acyltransferase: fadA.
- 3-[(3aS,4S,5R,7aS)-5-Hydroxy-7a-methyl-1-oxooctahydro-1H-inden-4-yl]-3-oxopropanoyl-CoA <=> (3aS,4S,5R,7aS)-5-Hydroxy-7a-methyl-1-oxooctahydro-1H-indene-4-carboxyl-CoA + Acetyl-CoA. 3-[(3aS,4S,5R,7aS)-5-Hydroxy-7a-methyl-1-oxooctahydro-1H-inden-4-yl]-3-oxopropanoyl-CoA + CoA <=> (3aS,4S,5R,7aS)-5-Hydroxy-7a-methyl-1-oxooctahydro-1H-indene-4-carboxyl-CoA + Acetyl-CoA (R13479, EC 2.3.1.16). Catalysed by acetyl-CoA acyltransferase: fadA.
- 9-Carboxy-6-methyl-3,7-dioxononanoyl-CoA <=> 7-Carboxy-4-methyl-5-oxoheptanoyl-CoA. 9-Carboxy-6-methyl-3,7-dioxononanoyl-CoA + CoA <=> 7-Carboxy-4-methyl-5-oxoheptanoyl-CoA + Acetyl-CoA (R13483, EC 2.3.1.16). Catalysed by acetyl-CoA acyltransferase: fadA.

Other genes on the map:
- kduI (Back11_02370): 4-deoxy-L-threo-5-hexosulose-uronate ketol-isomerase [K01815; EC 5.3.1.17]
- fucU (Back11_04320): fucose isomerase [K02431; EC 5.1.3.29]
- Back11_23510: hypothetical protein [K04755]
- Back11_23530: hypothetical protein [K04755]
- Back11_54690: hypothetical protein [K16260]
- Back11_19640: cupin [K26933; EC 4.2.99.25]

Modules complete in this genome:
- Pentose phosphate pathway (Pentose phosphate cycle) (M00004)
- Pentose phosphate pathway, oxidative phase, glucose-6P => ribulose-5P (M00006)
- Pentose phosphate pathway, non-oxidative phase, fructose-6P => ribose-5P (M00007)
- Phosphate acetyltransferase-acetate kinase pathway, acetyl-CoA => acetate (M00579)
- CAM (Crassulacean acid metabolism), dark (M00168)
- Methylcitrate cycle (M00982)

Related pathways:
- Glycolysis / Gluconeogenesis; Citrate cycle (TCA cycle); Pentose phosphate pathway; Pentose and glucuronate interconversions; Fructose and mannose metabolism; Ascorbate and aldarate metabolism; Purine metabolism; Glycine, serine and threonine metabolism; Lysine biosynthesis; Lysine degradation; Tyrosine metabolism; Phenylalanine metabolism; Chlorocyclohexane and chlorobenzene degradation; Benzoate degradation; Fluorobenzoate degradation; Phosphonate and phosphinate metabolism; Inositol phosphate metabolism; Pyruvate metabolism; Dioxin degradation; Xylene degradation; Toluene degradation; Chloroalkane and chloroalkene degradation; Naphthalene degradation; Aminobenzoate degradation; Glyoxylate and dicarboxylate metabolism; Nitrotoluene degradation; Styrene degradation; Methane metabolism; Carbon fixation by Calvin cycle; Other carbon fixation pathways; Vitamin B6 metabolism; Nicotinate and nicotinamide metabolism; Pinene, camphor and geraniol degradation; Nitrogen metabolism; Sulfur metabolism; Steroid degradation
